Reactions with no subsystem in Mycoplasmopsis pulmonis UAB CTIP (part 1 of 2)
Subsystem of Mycoplasma pulmonis UAB CTIP SEED model (ModelSEED/ProjectNotebooks), a genome-scale metabolic model of Mycoplasmopsis pulmonis UAB CTIP. It holds 285 reactions and 175 genes.

1. EX_cpd00254_b
   Mg ⇌  (extracellular)

2. EX_cpd11582_b
   ala-L-Thr-L ⇌  (extracellular)

3. EX_cpd00220_b
   Riboflavin ⇌  (extracellular)

4. EX_cpd00073_b
   Urea ⇌  (extracellular)

5. EX_cpd00067_b
   H+ ⇌  (extracellular)

6. EX_cpd00971_b
   Na+ ⇌  (extracellular)

7. EX_cpd11590_b
   met-L-ala-L ⇌  (extracellular)

8. EX_cpd00034_b
   Zn2+ ⇌  (extracellular)

9. EX_cpd00322_b
   L-Isoleucine ⇌  (extracellular)

10. EX_cpd15604_b
   Gly-Leu ⇌  (extracellular)

11. EX_cpd00149_b
   Co2+ ⇌  (extracellular)

12. EX_cpd11580_b
   Gly-Gln ⇌  (extracellular)

13. EX_cpd00179_b
   Maltose ⇌  (extracellular)

14. EX_cpd00063_b
   Ca2+ ⇌  (extracellular)

15. EX_cpd11583_b
   Ala-Leu ⇌  (extracellular)

16. EX_cpd00355_b
   Nicotinamide ribonucleotide ⇌  (extracellular)

17. EX_cpd00001_b
   H2O ⇌  (extracellular)

18. EX_cpd11586_b
   ala-L-glu-L ⇌  (extracellular)

19. EX_cpd00007_b
   O2 ⇌  (extracellular)

20. EX_cpd00058_b
   Cu2+ ⇌  (extracellular)

21. EX_cpd00027_b
   D-Glucose ⇌  (extracellular)

22. EX_cpd11595_b
   chromate ⇌  (extracellular)

23. EX_cpd11589_b
   gly-asp-L ⇌  (extracellular)

24. EX_cpd00051_b
   L-Arginine ⇌  (extracellular)

25. EX_cpd15603_b
   Gly-Cys ⇌  (extracellular)

26. EX_cpd11588_b
   gly-pro-L ⇌  (extracellular)

27. EX_cpd00644_b
   PAN ⇌  (extracellular)

28. EX_cpd00011_b
   CO2 ⇌  (extracellular)

29. EX_cpd00048_b
   Sulfate ⇌  (extracellular)

30. EX_cpd11585_b
   L-alanylglycine ⇌  (extracellular)

31. EX_cpd00205_b
   K+ ⇌  (extracellular)

32. EX_cpd00367_b
   Cytidine ⇌  (extracellular)

33. EX_cpd01242_b
   Thyminose ⇌  (extracellular)

34. EX_cpd01262_b
   Amylotriose ⇌  (extracellular)

35. EX_cpd11416_b
   Biomass ⇌  (extracellular)

36. EX_cpd11584_b
   Ala-His ⇌  (extracellular)

37. EX_cpd15605_b
   Gly-Phe ⇌  (extracellular)

38. EX_cpd00264_b
   Spermidine ⇌  (extracellular)

39. EX_cpd00105_b
   D-Ribose ⇌  (extracellular)

40. EX_cpd00156_b
   L-Valine ⇌  (extracellular)

41. EX_cpd00099_b
   Cl- ⇌  (extracellular)

42. EX_cpd11593_b
   ala-L-asp-L ⇌  (extracellular)

43. EX_cpd15606_b
   Gly-Tyr ⇌  (extracellular)

44. EX_cpd00182_b
   Adenosine ⇌  (extracellular)

45. EX_cpd00009_b
   Phosphate ⇌  (extracellular)

46. EX_cpd11592_b
   gly-glu-L ⇌  (extracellular)

47. EX_cpd00100_b
   Glycerol ⇌  (extracellular)

48. EX_cpd00065_b
   L-Tryptophan ⇌  (extracellular)

49. EX_cpd01329_b
   Maltohexaose ⇌  (extracellular)

50. EX_cpd11581_b
   gly-asn-L ⇌  (extracellular)

51. EX_cpd00122_b
   N-Acetyl-D-glucosamine ⇌  (extracellular)

52. EX_cpd00039_b
   L-Lysine ⇌  (extracellular)

53. EX_cpd00224_b
   L-Arabinose ⇌  (extracellular)

54. EX_cpd10516_b
   fe3 ⇌  (extracellular)

55. EX_cpd00118_b
   Putrescine ⇌  (extracellular)

56. EX_cpd10515_b
   Fe2+ ⇌  (extracellular)

57. EX_cpd00393_b
   Folate ⇌  (extracellular)

58. EX_cpd00035_b
   L-Alanine ⇌  (extracellular)

59. EX_cpd01017_b
   Cys-Gly ⇌  (extracellular)

60. EX_cpd00030_b
   Mn2+ ⇌  (extracellular)

61. EX_cpd11591_b
   Gly-Met ⇌  (extracellular)

62. EX_cpd11587_b
   Ala-Gln ⇌  (extracellular)

63. anteisoheptadecanoyl-cardiolipin synthase
   2 Dianteisoheptadecanoylphosphatidylglycerol ⇌ Glycerol + Anteisoheptadecanoylcardiolipin (B. subtilis)  (cytosol)
   Genes: peg.665

64. myristoyl-cardiolipin synthase
   2 Phosphatidylglycerol ditetradecanoyl ⇌ Glycerol + Myristoylcardiolipin (B. subtilis)  (cytosol)
   Genes: peg.665

65. palmitoyl-cardiolipin synthase
   2 Phosphatidylglycerol dihexadecanoyl ⇌ Glycerol + Palmitoylcardiolipin (B. subtilis)  (cytosol)
   Genes: peg.665

66. anteisopentadecanoyl-cardiolipin synthase
   2 Dianteisopentadecanoylphosphatidylglycerol ⇌ Glycerol + Anteisopentadecanoylcardiolipin (B. subtilis)  (cytosol)
   Genes: peg.665

67. stearoyl-cardiolipin synthase
   2 Phosphatidylglycerol dioctadecanoyl ⇌ Glycerol + Stearoylcardiolipin (B. subtilis)  (cytosol)
   Genes: peg.665

68. isopentadecanoyl-cardiolipin synthase
   2 Diisopentadecanoylphosphatidylglycerol ⇌ Glycerol + Isopentadecanoylcardiolipin (B. subtilis)  (cytosol)
   Genes: peg.665

69. Glycerophosphodiester phosphodiesterase (Glycerophosphoglycerol), EC 3.1.4.46
   H2O + Glycerophosphoglycerol ⇌ Glycerol-3-phosphate + Glycerol  (cytosol)
   Genes: peg.263

70. isoheptadecanoyl-CDPdiacylglycerol:sn-glycerol-3-phosphate 3-phosphatidyltransferase, EC 2.7.8.5
   Glycerol-3-phosphate + CDP-1,2-diisoheptadecanoylglycerol ⇌ CMP + Diisoheptadecanoylphosphatidylglycerophosphate  (cytosol)
   Genes: peg.168

71. isotetradecanoyl-CDPdiacylglycerol:sn-glycerol-3-phosphate 3-phosphatidyltransferase, EC 2.7.8.5
   Glycerol-3-phosphate + CDP-1,2-diisotetradecanoylglycerol ⇌ CMP + Diisotetradecanoylphosphatidylglycerophosphate  (cytosol)
   Genes: peg.168

72. anteisopentadecanoyl-CDPdiacylglycerol:sn-glycerol-3-phosphate 3-phosphatidyltransferase, EC 2.7.8.5
   Glycerol-3-phosphate + CDP-1,2-dianteisopentadecanoylglycerol ⇌ CMP + Dianteisopentadecanoylphosphatidylglycerophosphate  (cytosol)
   Genes: peg.168

73. glycerol-3-phosphate acyltransferase (C14:1), EC 2.3.1.15
   Glycerol-3-phosphate + Tetradecenoyl-ACP → ACP + 1-tetradec-7-enoyl-sn-glycerol 3-phosphate  (cytosol)
   Genes: peg.162 and peg.295

74. Biomass
   40 H2O + 40 ATP + 4.19604e-06 NAD + 3.74869e-06 NADP + 3.63583e-06 CoA + 1.57828e-05 PPi + 3.54761e-06 FAD + 1.12918e-05 Pyridoxal phosphate + 6.96185e-06 S-Adenosyl-L-methionine + 8.02826e-06 AMP + 5.05051e-05 Mn2+ + 6.29882e-06 GDP + 4.2735e-05 Zn2+ + 5.34188e-06 GTP + 8.62664e-06 CMP + 2.89352e-05 Sulfate + 5.78704e-06 CTP + 4.40917e-05 Cu2+ + 6.94444e-05 Ca2+ + 6.27038e-06 Tetrahydrofolate + 6.92713e-06 CDP + 7.93651e-05 Cl- + 3.08642e-05 Putrescine + 7.67342e-06 GMP + 4.7081e-05 Co2+ + 5.89762e-06 10-Formyltetrahydrofolate + 7.12251e-05 K+ + 7.38771e-06 Riboflavin + 0.000115741 Mg + 1.87688e-05 Spermidine + 6.07829e-06 5-Methyltetrahydrofolate + 4.96032e-05 Fe2+ + 4.96032e-05 fe3 + 1.87434e-05 tcam + 0.025 DNA + 0.05 mRNA + 0.5 Protein + 7.78089e-06 ACP → 40 ADP + 40 Phosphate + 40 H+ + Biomass + 7.78089e-06 apo-ACP  (cytosol)
   Genes: BOF

75. [Acyl-carrier-protein] 4'-pantetheine-phosphohydrolase, EC 3.1.4.14
   H2O + ACP ⇌ Phosphopantetheine + apo-ACP  (cytosol)
   Genes: GAP FILLING

76. 1-tetradec-7-enoyl-sn-glycerol 3-phosphate O-acyltransferase (n-C14:1), EC 2.3.1.51
   Tetradecenoyl-ACP + 1-tetradec-7-enoyl-sn-glycerol 3-phosphate → ACP + 1,2-ditetradec-7-enoyl-sn-glycerol 3-phosphate  (cytosol)
   Genes: peg.114

77. CDP-diacylglycerol synthetase (n-C14:1), EC 2.7.7.41
   CTP + 1,2-ditetradec-7-enoyl-sn-glycerol 3-phosphate ⇌ PPi + CDP-1,2-ditetradec-7-enoylglycerol  (cytosol)
   Genes: peg.474

78. Phosphatidylglycerol synthase (n-C14:1), EC 2.7.8.5
   Glycerol-3-phosphate + CDP-1,2-ditetradec-7-enoylglycerol ⇌ CMP + Phosphatidylglycerophosphate ditetradec-7-enoyl  (cytosol)
   Genes: peg.168

79. glycerol-3-phosphate acyltransferase (C12:0), EC 2.3.1.15
   Glycerol-3-phosphate + Dodecanoyl-ACP → ACP + 1-dodecanoyl-sn-glycerol 3-phosphate  (cytosol)
   Genes: peg.162 and peg.295

80. 1-tetradecanoyl-sn-glycerol 3-phosphate O-acyltransferase (n-C12:0), EC 2.3.1.51
   Dodecanoyl-ACP + 1-dodecanoyl-sn-glycerol 3-phosphate → ACP + 1,2-didodecanoyl-sn-glycerol 3-phosphate  (cytosol)
   Genes: peg.114

81. CDP-diacylglycerol synthetase (n-C12:0), EC 2.7.7.41
   CTP + 1,2-didodecanoyl-sn-glycerol 3-phosphate ⇌ PPi + CDP-1,2-didodecanoylglycerol  (cytosol)
   Genes: peg.474

82. Phosphatidylglycerol synthase (n-C12:0), EC 2.7.8.5
   Glycerol-3-phosphate + CDP-1,2-didodecanoylglycerol ⇌ CMP + Phosphatidylglycerophosphate didodecanoyl  (cytosol)
   Genes: peg.168

83. isotetradecanoyl-glycerol-3-phosphate O-acyltransferase, EC 2.3.1.15
   Glycerol-3-phosphate + fa1coa → CoA + 1-isotetradecanoyl-sn-glycerol 3-phosphate  (cytosol)
   Genes: peg.162 and peg.295

84. isotetradecanoyl-1-acylglycerol-3-phosphate O-acyltransferase, EC 2.3.1.51
   fa1coa + 1-isotetradecanoyl-sn-glycerol 3-phosphate → CoA + 1,2-diisotetradecanoyl-sn-glycerol 3-phosphate  (cytosol)
   Genes: peg.114

85. isotetradecanoyl-phosphatidate cytidylyltransferase, EC 2.7.7.41
   CTP + 1,2-diisotetradecanoyl-sn-glycerol 3-phosphate ⇌ PPi + CDP-1,2-diisotetradecanoylglycerol  (cytosol)
   Genes: peg.474

86. glycerol-3-phosphate acyltransferase (C18:1), EC 2.3.1.15
   Glycerol-3-phosphate + Octadecenoyl-ACP → ACP + 1-octadec-11-enoyl-sn-glycerol 3-phosphate  (cytosol)
   Genes: peg.162 and peg.295

87. 1-octadec-7-enoyl-sn-glycerol 3-phosphate O-acyltransferase (n-C18:1), EC 2.3.1.51
   Octadecenoyl-ACP + 1-octadec-11-enoyl-sn-glycerol 3-phosphate → ACP + 1,2-dioctadec-11-enoyl-sn-glycerol 3-phosphate  (cytosol)
   Genes: peg.114

88. CDP-diacylglycerol synthetase (n-C18:1), EC 2.7.7.41
   CTP + 1,2-dioctadec-11-enoyl-sn-glycerol 3-phosphate ⇌ PPi + CDP-1,2-dioctadec-11-enoylglycerol  (cytosol)
   Genes: peg.474

89. Phosphatidylglycerol synthase (n-C18:1), EC 2.7.8.5
   Glycerol-3-phosphate + CDP-1,2-dioctadec-11-enoylglycerol ⇌ CMP + Phosphatidylglycerophosphate dioctadec-11-enoyl  (cytosol)
   Genes: peg.168

90. Phosphatidylglycerol synthase (n-C16:1), EC 2.7.8.5
   Glycerol-3-phosphate + CDP-1,2-dihexadec-9-enoylglycerol ⇌ CMP + Phosphatidylglycerophosphate dihexadec-9-enoyl  (cytosol)
   Genes: peg.168

91. glycerol-3-phosphate acyltransferase (C16:1), EC 2.3.1.15
   Glycerol-3-phosphate + Hexadecenoyl-ACP → ACP + 1-hexadec-9-enoyl-sn-glycerol 3-phosphate  (cytosol)
   Genes: peg.162 and peg.295

92. 1-hexadec-7-enoyl-sn-glycerol 3-phosphate O-acyltransferase (n-C16:1), EC 2.3.1.51
   Hexadecenoyl-ACP + 1-hexadec-9-enoyl-sn-glycerol 3-phosphate → ACP + 1,2-dihexadec-9-enoyl-sn-glycerol 3-phosphate  (cytosol)
   Genes: peg.114

93. CDP-diacylglycerol synthetase (n-C16:1), EC 2.7.7.41
   CTP + 1,2-dihexadec-9-enoyl-sn-glycerol 3-phosphate ⇌ PPi + CDP-1,2-dihexadec-9-enoylglycerol  (cytosol)
   Genes: peg.474

94. myristoyl-glycerol-3-phosphate O-acyltransferase, EC 2.3.1.15
   Glycerol-3-phosphate + Myristoyl-CoA → CoA + 1-tetradecanoyl-sn-glycerol 3-phosphate  (cytosol)
   Genes: peg.162 and peg.295

95. 1-tetradecanoyl-sn-glycerol 3-phosphate O-acyltransferase (n-C14:0), EC 2.3.1.51
   Myristoyl-ACP + 1-tetradecanoyl-sn-glycerol 3-phosphate → ACP + 1,2-ditetradecanoyl-sn-glycerol 3-phosphate  (cytosol)
   Genes: peg.114

96. CDP-diacylglycerol synthetase (n-C14:0), EC 2.7.7.41
   CTP + 1,2-ditetradecanoyl-sn-glycerol 3-phosphate ⇌ PPi + CDP-1,2-ditetradecanoylglycerol  (cytosol)
   Genes: peg.474

97. Phosphatidylglycerol synthase (n-C14:0), EC 2.7.8.5
   Glycerol-3-phosphate + CDP-1,2-ditetradecanoylglycerol ⇌ CMP + Phosphatidylglycerophosphate ditetradecanoyl  (cytosol)
   Genes: peg.168

98. myristoyl-1-acylglycerol-3-phosphate O-acyltransferase, EC 2.3.1.51
   Myristoyl-CoA + 1-tetradecanoyl-sn-glycerol 3-phosphate → CoA + 1,2-ditetradecanoyl-sn-glycerol 3-phosphate  (cytosol)
   Genes: peg.114

99. anteisopentadecanoyl-glycerol-3-phosphate O-acyltransferase, EC 2.3.1.15
   Glycerol-3-phosphate + fa4coa → CoA + 1-anteisopentadecanoyl-sn-glycerol 3-phosphate  (cytosol)
   Genes: peg.162 and peg.295

100. anteisopentadecanoyl-1-acylglycerol-3-phosphate O-acyltransferase, EC 2.3.1.51
   fa4coa + 1-anteisopentadecanoyl-sn-glycerol 3-phosphate → CoA + 1,2-dianteisopentadecanoyl-sn-glycerol 3-phosphate  (cytosol)
   Genes: peg.114

101. anteisopentadecanoyl-phosphatidate cytidylyltransferase, EC 2.7.7.41
   CTP + 1,2-dianteisopentadecanoyl-sn-glycerol 3-phosphate ⇌ PPi + CDP-1,2-dianteisopentadecanoylglycerol  (cytosol)
   Genes: peg.474

102. isoheptadecanoyl-glycerol-3-phosphate O-acyltransferase, EC 2.3.1.15
   Glycerol-3-phosphate + fa11coa → CoA + 1-isoheptadecanoyl-sn-glycerol 3-phosphate  (cytosol)
   Genes: peg.162 and peg.295

103. isoheptadecanoyl-1-acylglycerol-3-phosphate O-acyltransferase, EC 2.3.1.51
   fa11coa + 1-isoheptadecanoyl-sn-glycerol 3-phosphate → CoA + 1,2-diisoheptadecanoyl-sn-glycerol 3-phosphate  (cytosol)
   Genes: peg.114

104. isoheptadecanoyl-phosphatidate cytidylyltransferase, EC 2.7.7.41
   CTP + 1,2-diisoheptadecanoyl-sn-glycerol 3-phosphate ⇌ PPi + CDP-1,2-diisoheptadecanoylglycerol  (cytosol)
   Genes: peg.474

105. palmitoyl-glycerol-3-phosphate O-acyltransferase, EC 2.3.1.15
   Glycerol-3-phosphate + Palmitoyl-CoA → CoA + 1-hexadecanoyl-sn-glycerol 3-phosphate  (cytosol)
   Genes: peg.162 and peg.295

106. palmitoyl-1-acylglycerol-3-phosphate O-acyltransferase, EC 2.3.1.51
   Palmitoyl-CoA + 1-hexadecanoyl-sn-glycerol 3-phosphate → CoA + 1,2-dihexadecanoyl-sn-glycerol 3-phosphate  (cytosol)
   Genes: peg.114

107. CDP-diacylglycerol synthetase (n-C16:0), EC 2.7.7.41
   CTP + 1,2-dihexadecanoyl-sn-glycerol 3-phosphate ⇌ PPi + CDP-1,2-dihexadecanoylglycerol  (cytosol)
   Genes: peg.474

108. Phosphatidylglycerol synthase (n-C16:0), EC 2.7.8.5
   Glycerol-3-phosphate + CDP-1,2-dihexadecanoylglycerol ⇌ CMP + Phosphatidylglycerophosphate dihexadecanoyl  (cytosol)
   Genes: peg.168

109. 1-hexadecanoyl-sn-glycerol 3-phosphate O-acyltransferase (n-C16:0), EC 2.3.1.51
   Palmitoyl-ACP + 1-hexadecanoyl-sn-glycerol 3-phosphate → ACP + 1,2-dihexadecanoyl-sn-glycerol 3-phosphate  (cytosol)
   Genes: peg.114

110. glycerol-3-phosphate acyltransferase (C16:0), EC 2.3.1.15
   Glycerol-3-phosphate + Palmitoyl-ACP → ACP + 1-hexadecanoyl-sn-glycerol 3-phosphate  (cytosol)
   Genes: peg.162 and peg.295

111. Phosphatidylglycerol synthase (n-C18:0), EC 2.7.8.5
   Glycerol-3-phosphate + CDP-1,2-dioctadecanoylglycerol ⇌ CMP + Phosphatidylglycerophosphate dioctadecanoyl  (cytosol)
   Genes: peg.168

112. glycerol-3-phosphate acyltransferase (C18:0), EC 2.3.1.15
   Glycerol-3-phosphate + Octadecanoyl-ACP → ACP + 1-octadecanoyl-sn-glycerol 3-phosphate  (cytosol)
   Genes: peg.162 and peg.295

113. 1-octadecanoyl-sn-glycerol 3-phosphate O-acyltransferase (n-C18:0), EC 2.3.1.51
   Octadecanoyl-ACP + 1-octadecanoyl-sn-glycerol 3-phosphate → ACP + 1,2-dioctadecanoyl-sn-glycerol 3-phosphate  (cytosol)
   Genes: peg.114

114. CDP-diacylglycerol synthetase (n-C18:0), EC 2.7.7.41
   CTP + 1,2-dioctadecanoyl-sn-glycerol 3-phosphate ⇌ PPi + CDP-1,2-dioctadecanoylglycerol  (cytosol)
   Genes: peg.474

115. stearoyl-1-acylglycerol-3-phosphate O-acyltransferase, EC 2.3.1.51
   strcoa + 1-octadecanoyl-sn-glycerol 3-phosphate → CoA + 1,2-dioctadecanoyl-sn-glycerol 3-phosphate  (cytosol)
   Genes: peg.114

116. isopentadecanoyl-glycerol-3-phosphate O-acyltransferase, EC 2.3.1.15
   Glycerol-3-phosphate + fa3coa → CoA + 1-isopentadecanoyl-sn-glycerol 3-phosphate  (cytosol)
   Genes: peg.162 and peg.295

117. isopentadecanoyl-1-acylglycerol-3-phosphate O-acyltransferase, EC 2.3.1.51
   fa3coa + 1-isopentadecanoyl-sn-glycerol 3-phosphate → CoA + 1,2-diisopentadecanoyl-sn-glycerol 3-phosphate  (cytosol)
   Genes: peg.114

118. isopentadecanoyl-phosphatidate cytidylyltransferase, EC 2.7.7.41
   CTP + 1,2-diisopentadecanoyl-sn-glycerol 3-phosphate ⇌ PPi + CDP-1,2-diisopentadecanoylglycerol  (cytosol)
   Genes: peg.474

119. isopentadecanoyl-CDPdiacylglycerol:sn-glycerol-3-phosphate 3-phosphatidyltransferase, EC 2.7.8.5
   Glycerol-3-phosphate + CDP-1,2-diisopentadecanoylglycerol ⇌ CMP + Diisopentadecanoylphosphatidylglycerophosphate  (cytosol)
   Genes: peg.168

120. isohexadecanoyl-CDPdiacylglycerol:sn-glycerol-3-phosphate 3-phosphatidyltransferase, EC 2.7.8.5
   Glycerol-3-phosphate + CDP-1,2-diisohexadecanoylglycerol ⇌ CMP + Diisohexadecanoylphosphatidylglycerophosphate  (cytosol)
   Genes: peg.168

121. anteisoheptadecanoyl-glycerol-3-phosphate O-acyltransferase, EC 2.3.1.15
   Glycerol-3-phosphate + fa12coa → CoA + 1-anteisoheptadecanoyl-sn-glycerol 3-phosphate  (cytosol)
   Genes: peg.162 and peg.295

122. anteisoheptadecanoyl-1-acylglycerol-3-phosphate O-acyltransferase, EC 2.3.1.51
   fa12coa + 1-anteisoheptadecanoyl-sn-glycerol 3-phosphate → CoA + 1,2-dianteisoheptadecanoyl-sn-glycerol 3-phosphate  (cytosol)
   Genes: peg.114

123. anteisoheptadecanoyl-phosphatidate cytidylyltransferase, EC 2.7.7.41
   CTP + 1,2-dianteisoheptadecanoyl-sn-glycerol 3-phosphate ⇌ PPi + CDP-1,2-dianteisoheptadecanoylglycerol  (cytosol)
   Genes: peg.474

124. anteisoheptadecanoyl-CDPdiacylglycerol:sn-glycerol-3-phosphate 3-phosphatidyltransferase, EC 2.7.8.5
   Glycerol-3-phosphate + CDP-1,2-dianteisoheptadecanoylglycerol ⇌ CMP + Dianteisoheptadecanoylphosphatidylglycerophosphate  (cytosol)
   Genes: peg.168

125. glycerol-3-phosphate acyltransferase (C14:0), EC 2.3.1.15
   Glycerol-3-phosphate + Myristoyl-ACP → ACP + 1-tetradecanoyl-sn-glycerol 3-phosphate  (cytosol)
   Genes: peg.162 and peg.295

126. isohexadecanoyl-glycerol-3-phosphate O-acyltransferase, EC 2.3.1.15
   Glycerol-3-phosphate + fa6coa → CoA + 1-isohexadecanoyl-sn-glycerol 3-phosphate  (cytosol)
   Genes: peg.162 and peg.295

127. isohexadecanoyl-1-acylglycerol-3-phosphate O-acyltransferase, EC 2.3.1.51
   fa6coa + 1-isohexadecanoyl-sn-glycerol 3-phosphate → CoA + 1,2-diisohexadecanoyl-sn-glycerol 3-phosphate  (cytosol)
   Genes: peg.114

128. isohexadecanoyl-phosphatidate cytidylyltransferase, EC 2.7.7.41
   CTP + 1,2-diisohexadecanoyl-sn-glycerol 3-phosphate ⇌ PPi + CDP-1,2-diisohexadecanoylglycerol  (cytosol)
   Genes: peg.474

129. stearoyl-glycerol-3-phosphate O-acyltransferase, EC 2.3.1.15
   Glycerol-3-phosphate + strcoa → CoA + 1-octadecanoyl-sn-glycerol 3-phosphate  (cytosol)
   Genes: peg.162 and peg.295

130. isotetradecanoyl-cardiolipin synthase
   2 Diisotetradecanoylphosphatidylglycerol ⇌ Glycerol + Isotetradecanoylcardiolipin (B. subtilis)  (cytosol)
   Genes: peg.665

131. isohexadecanoyl-cardiolipin synthase
   2 Diisohexadecanoylphosphatidylglycerol ⇌ Glycerol + Isohexadecanoylcardiolipin (B. subtilis)  (cytosol)
   Genes: peg.665

132. isoheptadecanoyl-cardiolipin synthase
   2 Diisoheptadecanoylphosphatidylglycerol ⇌ Glycerol + Isoheptadecanoylcardiolipin (B. subtilis)  (cytosol)
   Genes: peg.665

133. glycerol transport in/out via diffusion reversible
   Glycerol [cytosol] ⇌ Glycerol [extracellular]
   Genes: peg.222

134. PIt8, EC 2.A.58.-.-
   Phosphate [extracellular] + 3 Na+ [extracellular] ⇌ Phosphate [cytosol] + 3 Na+ [cytosol]
   Genes: peg.341

135. Putrescine-ABC transport, EC 3.6.3.31
   H2O [cytosol] + ATP [cytosol] + Putrescine [extracellular] → ADP [cytosol] + Phosphate [cytosol] + H+ [cytosol] + Putrescine [cytosol]
   Genes: peg.423 and peg.424 and peg.425

136. dCMP aminohydrolase, EC 3.5.4.12
   H2O + H+ + dCMP → NH3 + dUMP  (cytosol)
   Genes: peg.278

137. 5'-nucleotidase (dUMP), EC 3.1.3.5
   H2O + dUMP → Phosphate + H+ + Deoxyuridine  (cytosol)
   Genes: peg.55

138. ATP:dTMP phosphotransferase, EC 2.7.4.4
   ATP + dUMP ⇌ ADP + dUDP  (cytosol)
   Genes: peg.220

139. Uracil hydro-lyase (adding D-ribose 5-phosphate), EC 4.2.1.70
   Uracil + ribose-5-phosphate ⇌ H2O + Pseudouridine 5'-phosphate  (cytosol)
   Genes: (peg.117 and peg.298 and peg.337) or peg.550

140. D-Glucose-ABC transport, EC 7.5.2.-
   H2O [cytosol] + ATP [cytosol] + D-Glucose [extracellular] → ADP [cytosol] + Phosphate [cytosol] + D-Glucose [cytosol] + H+ [cytosol]
   Genes: (peg.100 and peg.101 and peg.98 and peg.99) or peg.26

141. ATP:D-glucose 6-phosphotransferase, EC 2.7.1.1
   ATP + D-Glucose ⇌ ADP + D-glucose-6-phosphate  (cytosol)
   Genes: GAP FILLING

142. alpha-D-Glucose 6-phosphate ketol-isomerase, EC 5.1.3.15
   D-glucose-6-phosphate ⇌ beta-D-Glucose 6-phosphate  (cytosol)
   Genes: peg.131

143. UDPglucose:D-glucose-6-phosphate 1-alpha-D-glucosyltransferase, EC 2.4.1.15
   UDP-glucose + D-glucose-6-phosphate ⇌ UDP + Trehalose 6-phosphate  (cytosol)
   Genes: GAP FILLING

144. alpha,alpha-Trehalose-6-phosphate phosphoglucohydrolase, EC 3.2.1.93
   H2O + Trehalose 6-phosphate ⇌ D-Glucose + D-glucose-6-phosphate  (cytosol)
   Genes: GAP FILLING

145. L-Arabinose-ABC transport
   H2O [cytosol] + ATP [cytosol] + L-Arabinose [extracellular] → ADP [cytosol] + Phosphate [cytosol] + H+ [cytosol] + L-Arabinose [cytosol]
   Genes: (peg.100 and peg.101 and peg.98 and peg.99) or peg.26

146. Dipeptide transport via ABC system (ala-thr), EC 3.A.1.5.-
   H2O [cytosol] + ATP [cytosol] + ala-L-Thr-L [extracellular] → ADP [cytosol] + Phosphate [cytosol] + H+ [cytosol] + ala-L-Thr-L [cytosol]
   Genes: (peg.410 and peg.411 and peg.412) or peg.620

147. aminopeptidase, EC 3.4.11.2
   H2O + ala-L-Thr-L ⇌ L-Alanine + L-Threonine  (cytosol)
   Genes: peg.488 or peg.566 or peg.726

148. aminopeptidase, EC 3.4.11.2
   H2O + Ala-Leu ⇌ L-Alanine + L-Leucine  (cytosol)
   Genes: peg.488 or peg.566 or peg.726

149. aminopeptidase
   H2O + H+ + met-L-ala-L ⇌ L-Alanine + L-Methionine  (cytosol)
   Genes: peg.488 or peg.566 or peg.726

150. aminopeptidase, EC 3.4.11.2
   H2O + Ala-Gln ⇌ L-Alanine + L-Glutamine  (cytosol)
   Genes: peg.488 or peg.566 or peg.726

151. aminopeptidase, EC 3.4.13.18
   H2O + L-alanylglycine ⇌ Glycine + L-Alanine  (cytosol)
   Genes: peg.488 or peg.566 or peg.726

152. aminopeptidase
   H2O + gly-glu-L ⇌ L-Glutamate + Glycine  (cytosol)
   Genes: peg.488 or peg.566 or peg.726

153. Protein synthesis (B. subtilis)
   0.4928 L-Glutamate + 0.7723 Glycine + 0.5051 L-Alanine + 0.6114 L-Lysine + 0.2801 L-Aspartate + 0.3653 L-Arginine + 0.4928 L-Glutamine + 0.4091 L-Serine + 0.2145 L-Methionine + 0.1028 L-Tryptophan + 0.3329 L-Phenylalanine + 0.2097 L-Tyrosine + 0.1073 L-Cysteine + 0.6555 L-Leucine + 0.1546 L-Histidine + 0.3041 L-Proline + 0.2801 L-Asparagine + 0.5807 L-Valine + 0.3526 L-Threonine + 0.5107 L-Isoleucine ⇌ Protein  (cytosol)
   Genes: (peg.10 and peg.140 and peg.154 and peg.177 and peg.180 and peg.183 and peg.199 and peg.200 and peg.201 and peg.243 and peg.257 and peg.260 and peg.261 and peg.289 and peg.290 and peg.324 and peg.328 and peg.329 and peg.330 and peg.332 and peg.333 and peg.34 and peg.347 and peg.348 and peg.390 and peg.429 and peg.430 and peg.45 and peg.467 and peg.469 and peg.485 and peg.495 and peg.496 and peg.516 and peg.533 and peg.557 and peg.560 and peg.562 and peg.563 and peg.564 and peg.569 and peg.570 and peg.571 and peg.572 and peg.573 and peg.574 and peg.575 and peg.576 and peg.577 and peg.578 and peg.579 and peg.580 and peg.581 and peg.583 and peg.584 and peg.585 and peg.586 and peg.587 and peg.589 and peg.590 and peg.609 and peg.611 and peg.656 and peg.667 and peg.682 and peg.696 and peg.716 and peg.745 and peg.746 and peg.771 and peg.780 and peg.93) or (peg.10 and peg.140 and peg.154 and peg.177 and peg.180 and peg.183 and peg.199 and peg.200 and peg.201 and peg.243 and peg.257 and peg.260 and peg.261 and peg.289 and peg.290 and peg.324 and peg.328 and peg.329 and peg.330 and peg.332 and peg.333 and peg.34 and peg.347 and peg.348 and peg.402 and peg.429 and peg.430 and peg.45 and peg.467 and peg.469 and peg.485 and peg.495 and peg.496 and peg.516 and peg.533 and peg.557 and peg.560 and peg.562 and peg.563 and peg.564 and peg.569 and peg.570 and peg.571 and peg.572 and peg.573 and peg.574 and peg.575 and peg.576 and peg.577 and peg.578 and peg.579 and peg.580 and peg.581 and peg.583 and peg.584 and peg.585 and peg.586 and peg.587 and peg.589 and peg.590 and peg.609 and peg.611 and peg.656 and peg.667 and peg.682 and peg.696 and peg.716 and peg.745 and peg.746 and peg.771 and peg.780 and peg.93) or (peg.10 and peg.140 and peg.154 and peg.177 and peg.183 and peg.199 and peg.200 and peg.201 and peg.243 and peg.257 and peg.260 and peg.261 and peg.289 and peg.290 and peg.324 and peg.328 and peg.329 and peg.330 and peg.332 and peg.333 and peg.34 and peg.347 and peg.348 and peg.390 and peg.429 and peg.430 and peg.45 and peg.467 and peg.469 and peg.485 and peg.489 and peg.490 and peg.495 and peg.496 and peg.516 and peg.533 and peg.557 and peg.560 and peg.562 and peg.563 and peg.564 and peg.569 and peg.570 and peg.571 and peg.572 and peg.573 and peg.574 and peg.575 and peg.576 and peg.577 and peg.578 and peg.579 and peg.580 and peg.581 and peg.583 and peg.584 and peg.585 and peg.586 and peg.587 and peg.589 and peg.590 and peg.609 and peg.611 and peg.656 and peg.667 and peg.682 and peg.696 and peg.716 and peg.745 and peg.746 and peg.771 and peg.780 and peg.93) or (peg.10 and peg.140 and peg.154 and peg.177 and peg.183 and peg.199 and peg.200 and peg.201 and peg.243 and peg.257 and peg.260 and peg.261 and peg.289 and peg.290 and peg.324 and peg.328 and peg.329 and peg.330 and peg.332 and peg.333 and peg.34 and peg.347 and peg.348 and peg.402 and peg.429 and peg.430 and peg.45 and peg.467 and peg.469 and peg.485 and peg.489 and peg.490 and peg.495 and peg.496 and peg.516 and peg.533 and peg.557 and peg.560 and peg.562 and peg.563 and peg.564 and peg.569 and peg.570 and peg.571 and peg.572 and peg.573 and peg.574 and peg.575 and peg.576 and peg.577 and peg.578 and peg.579 and peg.580 and peg.581 and peg.583 and peg.584 and peg.585 and peg.586 and peg.587 and peg.589 and peg.590 and peg.609 and peg.611 and peg.656 and peg.667 and peg.682 and peg.696 and peg.716 and peg.745 and peg.746 and peg.771 and peg.780 and peg.93)